mit1002_rast_omegga.mdl.all_sequential_gf_bio1 (wosnat/alteromonas_curation_feb2025): Pyrimidine metabolism
Organism: an organism or community that the file does not name
45 reactions and 15 genes.
The model file names no subsystems; reactions are grouped by the subsystem or pathway that their identifiers have in BiGG, VMH, KEGG or MetaCyc, so a group may be only a fragment of its pathway.

1. 2'-Deoxycytidine 5'-monophosphate phosphohydrolase, EC 3.1.3.-, 3.1.3.5
   H2O + dCMP => Phosphate + Deoxycytidine  (cytosol)
   Genes: 684_gene and 685_gene and 686_gene

2. Cytidine-5'-monophosphate phosphohydrolase, EC 3.1.3.91, 3.1.3.5
   H2O + CMP => Phosphate + Cytidine  (cytosol)
   Genes: 684_gene and 685_gene and 686_gene

3. dCTP:cytidine 5'-phosphotransferase, EC 2.7.1.48
   dCTP + Cytidine <=> CMP + H+ + dCDP  (cytosol)
   Genes: 3386_gene

4. dCTP:uridine 5'-phosphotransferase, EC 2.7.1.48
   Uridine + dCTP <=> H+ + UMP + dCDP  (cytosol)
   Genes: 3386_gene

5. dATP:uridine 5'-phosphotransferase, EC 2.7.1.48
   dATP + Uridine <=> H+ + UMP + dADP  (cytosol)
   Genes: 3386_gene

6. Uridine 5'-monophosphate phosphohydrolase, EC 3.1.3.5
   H2O + UMP => Phosphate + Uridine  (cytosol)
   Genes: 684_gene and 685_gene and 686_gene

7. dTTP:uridine 5'-phosphotransferase, EC 2.7.1.48
   Uridine + TTP => H+ + UMP + dTDP  (cytosol)
   Genes: 3386_gene

8. dGTP:uridine 5'-phosphotransferase, EC 2.7.1.48
   dGTP + Uridine <=> H+ + UMP + dGDP  (cytosol)
   Genes: 3386_gene

9. ATP:UMP phosphotransferase, EC 2.7.4.14, 2.7.4.22, 2.7.4.4
   ATP + H+ + UMP <=> ADP + UDP  (cytosol)
   Genes: 980_gene

10. dUTP:uridine 5'-phosphotransferase, EC 2.7.1.48
   Uridine + dUTP <=> H+ + UMP + dUDP  (cytosol)
   Genes: 3386_gene

11. ITP:uridine 5'-phosphotransferase, EC 2.7.1.48
   ITP + Uridine <=> H+ + IDP + UMP  (cytosol)
   Genes: 3386_gene

12. ITP:cytidine 5'-phosphotransferase, EC 2.7.1.48
   ITP + Cytidine <=> CMP + H+ + IDP  (cytosol)
   Genes: 3386_gene

13. dUTP:cytidine 5'-phosphotransferase, EC 2.7.1.48
   dUTP + Cytidine <=> CMP + H+ + dUDP  (cytosol)
   Genes: 3386_gene

14. ATP:dUMP phosphotransferase, EC 2.7.4.4, 2.7.4.9
   ATP + H+ + dUMP <=> ADP + dUDP  (cytosol)
   Genes: 1669_gene

15. dGTP:cytidine 5'-phosphotransferase, EC 2.7.1.48
   dGTP + Cytidine <=> CMP + H+ + dGDP  (cytosol)
   Genes: 3386_gene

16. ATP:dTMP phosphotransferase, EC 2.7.4.13, 2.7.4.12, 2.7.4.9
   ATP + H+ + dTMP <=> ADP + dTDP  (cytosol)
   Genes: 1669_gene

17. ATP:dTDP phosphotransferase, EC 2.7.4.6
   ATP + dTDP => ADP + TTP  (cytosol)

18. dTTP:cytidine 5'-phosphotransferase, EC 2.7.1.48
   TTP + Cytidine => CMP + H+ + dTDP  (cytosol)
   Genes: 3386_gene

19. UTP:uridine 5'-phosphotransferase, EC 2.7.1.48
   UTP + Uridine => UDP + H+ + UMP  (cytosol)
   Genes: 3386_gene

20. GTP:uridine 5'-phosphotransferase, EC 2.7.1.48
   GTP + Uridine => GDP + H+ + UMP  (cytosol)
   Genes: 3386_gene

21. ATP:uridine 5'-phosphotransferase, EC 2.7.1.48
   ATP + Uridine => ADP + H+ + UMP  (cytosol)
   Genes: 3386_gene

22. dATP:cytidine 5'-phosphotransferase, EC 2.7.1.48
   dATP + Cytidine <=> CMP + H+ + dADP  (cytosol)
   Genes: 3386_gene

23. GTP:cytidine 5'-phosphotransferase, EC 2.7.1.-, 2.7.1.48
   GTP + Cytidine => GDP + CMP + H+  (cytosol)
   Genes: 3386_gene

24. ATP:cytidine 5'-phosphotransferase, EC 2.7.1.213, 2.7.1.-, 2.7.1.48
   ATP + Cytidine => ADP + CMP + H+  (cytosol)
   Genes: 3386_gene

25. UTP:cytidine 5'-phosphotransferase, EC 2.7.1.48
   UTP + Cytidine => UDP + CMP + H+  (cytosol)
   Genes: 3386_gene

26. CDP phosphohydrolase, EC 3.6.1.5, 3.6.1.6
   H2O + CDP => Phosphate + CMP + 2 H+  (cytosol)
   Genes: 476_gene

27. P1,P4-bis(5'-uridyl)-tetraphosphate uridylohydrolase, EC 3.6.1.17
   H2O + UppppU => UTP + H+ + UMP  (cytosol)
   Genes: 723_gene

28. Uridine triphosphate pyrophosphohydrolase, EC 3.6.1.19, 3.6.1.8
   H2O + UTP => PPi + 2 H+ + UMP  (cytosol)
   Genes: 775_gene

29. UTP:ammonia ligase(ADP-forming), EC 6.3.4.2
   ATP + NH3 + UTP => ADP + Phosphate + CTP + 2 H+  (cytosol)

30. CTP diphosphohydrolase (diphosphate-forming), EC 3.6.1.-, 3.6.1.65, 3.6.1.8
   H2O + CTP => PPi + CMP + 2 H+  (cytosol)
   Genes: 775_gene

31. UDP phosphohydrolase, EC 3.6.1.5, 3.6.1.6
   H2O + UDP => Phosphate + 2 H+ + UMP  (cytosol)
   Genes: 476_gene

32. hydrogen-carbonate:L-glutamine amido-ligase (ADP-forming, carbamate-phosphorylating), EC 6.3.5.5
   H2O + 2 ATP + L-Glutamine + H2CO3 => 2 ADP + Phosphate + L-Glutamate + 2 H+ + Carbamoylphosphate  (cytosol)
   Genes: 1414_gene and 1413_gene

33. Carbamoyl-phosphate:L-aspartate carbamoyltransferase, EC 2.1.3.2
   L-Aspartate + Carbamoylphosphate => Phosphate + H+ + N-Carbamoyl-L-aspartate  (cytosol)

34. (S)-Dihydroorotate amidohydrolase, EC 3.5.2.3
   N-Carbamoyl-L-aspartate + H+ => H2O + S-Dihydroorotate  (cytosol)

35. Orotidine-5'-phosphate:diphosphate phospho-alpha-D-ribosyl-transferase, EC 2.4.2.10
   PRPP + Orotate => PPi + H+ + Orotidylic acid  (cytosol)

36. orotidine-5'-phosphate carboxy-lyase (UMP-forming), EC 4.1.1.23
   Orotidylic acid + H+ => CO2 + UMP  (cytosol)

37. ATP:UDP phosphotransferase, EC 2.7.4.6
   ATP + UDP => ADP + UTP  (cytosol)

38. ATP:deoxyuridine 5'-phosphotransferase, EC 2.7.1.21
   ATP + Deoxyuridine => ADP + H+ + dUMP  (cytosol)
   Genes: 2788_gene

39. 2'-Deoxyuridine 5'-monophosphate phosphohydrolase, EC 3.1.3.5
   H2O + dUMP => Phosphate + Deoxyuridine  (cytosol)
   Genes: 684_gene and 685_gene and 686_gene

40. 5,10-Methylenetetrahydrofolate:dUMP C-methyltransferase, EC 2.1.1.45
   5-10-Methylenetetrahydrofolate + dUMP => dTMP + Dihydrofolate  (cytosol)
   Genes: 631_gene

41. Thymidylate 5'-phosphohydrolase, EC 3.1.3.5, 3.1.3.35
   H2O + dTMP => Phosphate + Thymidine  (cytosol)
   Genes: 684_gene and 685_gene and 686_gene

42. ATP:thymidine 5'-phosphotransferase, EC 2.7.1.21
   ATP + Thymidine => ADP + H+ + dTMP  (cytosol)
   Genes: 2788_gene

43. 2'-Deoxycytidine diphosphate:oxidized-thioredoxin 2'-oxidoreductase, EC 1.17.4.1
   CDP + trdrd => H2O + dCDP + trdox  (cytosol)
   Genes: 2111_gene and 2110_gene

44. NADPH:oxidized-thioredoxin oxidoreductase, EC 1.8.1.9, 1.6.4.5
   NADPH + H+ + trdox => NADP + trdrd  (cytosol)

45. 2'-Deoxyuridine 5'-diphosphate:oxidized-thioredoxin 2'-oxidoreductase, EC 1.17.4.1
   UDP + trdrd => H2O + dUDP + trdox  (cytosol)
   Genes: 2111_gene and 2110_gene

Genes: 3386_gene, 684_gene, 685_gene, 686_gene, 775_gene, 2788_gene, 476_gene, 723_gene, 1414_gene, 1413_gene, 1669_gene, 2111_gene, 2110_gene, 980_gene, 631_gene